One subsystem of TBE6-bin-01 (celawson87/reverseEcology), a genome-scale metabolic model of an organism or community that the file does not name: 10 reactions and 8 genes.
The model file names no subsystems; reactions are grouped by the subsystem or pathway that their identifiers have in BiGG, VMH, KEGG or MetaCyc, so a group may be only a fragment of its pathway.

- NADPH + H+ + 1-Hydroxy-2-methyl-2-butenyl 4-diphosphate → H2O + NADP + DMAPP in the cytosol. dimethyallyl diphosphate:NADP+ oxidoreductase (EC 1.17.1.2), encoded by TBE6-bin-01_CDS_2418.
- Isopentenyldiphosphate + DMAPP → PPi + H+ + Geranyldiphosphate in the cytosol. Dimethylallyl-diphosphate:isopentenyl-diphosphate (EC 2.5.1.1), encoded by TBE6-bin-01_CDS_1864.
- Isopentenyldiphosphate + Geranyldiphosphate → PPi + H+ + Farnesyldiphosphate in the cytosol. Geranyl-diphosphate:isopentenyl-diphosphate geranyltrans-transferase (EC 2.5.1.10), encoded by TBE6-bin-01_CDS_1395 or TBE6-bin-01_CDS_1864.
- Isopentenyldiphosphate + Farnesyldiphosphate → PPi + H+ + Geranylgeranyl diphosphate in the cytosol. trans trans Farnesyl diphosphate isopentenyl diphosphate farnesyltranstransferase (EC 2.5.1.29), encoded by TBE6-bin-01_CDS_1395 or TBE6-bin-01_CDS_1864 or TBE6-bin-01_CDS_1869.
- 8 Isopentenyldiphosphate + Farnesyldiphosphate ⇌ 8 PPi + 8 H+ + Bactoprenyl diphosphate in the cytosol. Undecaprenyl diphosphate synthase (EC 2.5.1.31), encoded by TBE6-bin-01_CDS_1736.
- NADP + 2-C-methyl-D-erythritol4-phosphate ⇌ NADPH + H+ + 1-deoxy-D-xylulose5-phosphate in the cytosol. 1-Deoxy-D-xylulose-5-phosphate isomeroreductase (EC 1.1.1.267), encoded by TBE6-bin-01_CDS_1492 or TBE6-bin-01_CDS_1491.
- 2-phospho-4--cytidine5-diphospho-2-C-methyl-D-erythritol ⇌ CMP + 2-C-methyl-D-erythritol2-4-cyclodiphosphate in the cytosol. 2 Phospho 4 cytidine 5 diphospho 2 C methyl D erythritol CMP lyase cyclizing (EC 4.6.1.12), encoded by TBE6-bin-01_CDS_2672.
- NADH + H+ + 1-Hydroxy-2-methyl-2-butenyl 4-diphosphate → H2O + NAD + DMAPP in the cytosol. 1-hydroxy-2-methyl-2-(E)-butenyl 4-diphosphate reductase (dmpp) (EC 1.17.1.2), encoded by TBE6-bin-01_CDS_2418.
- NADH + H+ + 1-Hydroxy-2-methyl-2-butenyl 4-diphosphate → H2O + NAD + Isopentenyldiphosphate in the cytosol. isopentenyl diphosphate NAD oxidoreductase (EC 1.17.1.2), encoded by TBE6-bin-01_CDS_2418.
- NADPH + H+ + 1-Hydroxy-2-methyl-2-butenyl 4-diphosphate → H2O + NADP + Isopentenyldiphosphate in the cytosol. isopentenyl-diphosphate:NAD(P)+ oxidoreductase (EC 1.17.1.2), encoded by TBE6-bin-01_CDS_2418.

Subsystem: Terpenoid backbone biosynthesis